One subsystem of 1263761.3 (emmamglass/PATHGENN), a genome-scale metabolic model of Mycoplasmoides pneumoniae 39443: 3 reactions and 1 gene.
The model file names no subsystems; reactions are grouped by the subsystem or pathway that their identifiers have in BiGG, VMH, KEGG or MetaCyc, so a group may be only a fragment of its pathway.
Gene identifiers with a prefix, such as phb:HYN04_09505, appear to be sequence matches in KEGG and can belong to other species.

- 2-Phenyl-1,3-propanediol monocarbamate + NAD ⇌ 3-Carbamoyl-2-phenylpropionaldehyde + NADH + H+ in the cytosol. 2-phenyl-1,3-propanediol monocarbamate:NAD+ oxidoreductase (EC 1.1.1.1), encoded by phb:HYN04_09505.
- 4-Hydroxy-5-phenyltetrahydro-1,3-oxazin-2-one + NAD → 5-Phenyl-1,3-oxazinane-2,4-dione + NADH + H+ in the cytosol. 4-hydroxy-5-phenyltetrahydro-1,3-oxazin-2-one:NAD+ oxidoreductase (EC 1.1.1.1), encoded by phb:HYN04_09505.
- Aldophosphamide + NADH + H+ ⇌ Alcophosphamide + NAD in the cytosol. alcophosphamide:NAD+ oxidoreductase (EC 1.1.1.1), encoded by phb:HYN04_09505.

Subsystem: Drug metabolism - cytochrome P450